iNpar (maureencarey/paradigm): Oxidative Phosphorylation
Organism: an organism or community that the file does not name
8 reactions.
The model file names no subsystems; reactions are grouped by the subsystem or pathway that their identifiers have in BiGG, VMH, KEGG or MetaCyc, so a group may be only a fragment of its pathway.

1. Thioredoxin reductase (NADPH) (TRDR), EC 1.8.1.9, 1.6.4.5
   H+ + NADPH + Oxidized thioredoxin → NADP+ + Reduced thioredoxin  (cytoplasm)

2. Glycerol-3-phosphate dehydrogenase (menaquinone-8) (G3PD6)
   Glycerol 3-phosphate + Menaquinone 8 → Dihydroxyacetone phosphate + Menaquinol 8  (cytoplasm)

3. Glycerol-3-phosphate dehydrogenase (ubiquinone-8) (G3PD5)
   Glycerol 3-phosphate + Ubiquinone-8 → Dihydroxyacetone phosphate + Ubiquinol-8  (cytoplasm)

4. Calcium transport via ABC system (CA2abc), EC 3.6.3.8
   ATP [cytoplasm] + Calcium [extracellular] + H2O [cytoplasm] → ADP [cytoplasm] + Calcium [cytoplasm] + H+ [cytoplasm] + Phosphate [cytoplasm]

5. Glycerol-3-phosphate dehydrogenase (demethylmenaquinone-8) (G3PD7), EC 1.1.99.5
   2-Demethylmenaquinone 8 + Glycerol 3-phosphate → 2-Demethylmenaquinol 8 + Dihydroxyacetone phosphate  (cytoplasm)

6. ATP synthase (four protons for one ATP) (ATPS4r), EC 3.6.3.14
   ADP [cytoplasm] + 4 H+ [extracellular] + Phosphate [cytoplasm] → ATP [cytoplasm] + H2O [cytoplasm] + 3 H+ [cytoplasm]

7. Inorganic diphosphatase (IDPhc), EC 3.6.1.1
   H2O + Diphosphate → 2 Phosphate  (cytoplasm)

8. Inorganic pyrophosphatase (IDPmc), EC 3.6.1.1
   H2O + Diphosphate → 2 Phosphate  (cytoplasm)